A KEGG organism pathway
Organism: Chryseobacterium sp. Y16C (Prokaryotes > Bacteria > Bacteroidota > Chryseobacterium)
Projected from a reference pathway through KEGG orthologs, so not all of it need apply to this organism.
Only part of this genome's gene assignments is listed here.

[Reactions]
L-Tyrosine <=> 3-(4-Hydroxyphenyl)pyruvate. L-Tyrosine + 2-Oxoglutarate <=> 3-(4-Hydroxyphenyl)pyruvate + L-Glutamate (R00734, EC 2.6.1.9). Catalysed by histidinol-phosphate aminotransferase: hisC (MKS83_02780).
4-Fumarylacetoacetate => Acetoacetate + Fumarate. Acetoacetate + Fumarate <=> 4-Fumarylacetoacetate + H2O (R01364, EC 3.7.1.2). Catalysed by fumarylacetoacetase: fahA (MKS83_18440).
3,4-Dihydroxyphenylethyleneglycol <=> 3,4-Dihydroxymandelaldehyde. 3,4-Dihydroxyphenylethyleneglycol + NAD+ <=> 3,4-Dihydroxymandelaldehyde + NADH + H+ (R04880, EC 1.1.1.1). Catalysed by alcohol dehydrogenase, propanol-preferring: adhP (MKS83_08075).

Name of this pathway: Tyrosine metabolism - Chryseobacterium sp. Y16C
KEGG pathway chrt00350
Class: Metabolism > Amino acid metabolism
